Cardiolipin Biosynthesis CL(18:2(9Z,12Z)/18:2(9Z,12Z)/18:2(9Z,12Z)/22:0) (SMP0099721, PW100744)

Organism: Drosophila melanogaster
Category: Metabolic

Summary:
Cardiolipin (CL) is an important component of the inner mitochondrial membrane where it constitutes about 20% of the total lipid composition. It is essential for the optimal function of numerous enzymes that are involved in mitochondrial energy metabolism (Wikipedia). Cardiolipin biosynthesis occurs mainly in the mitochondria, but there also exists an alternative synthesis route for CDP-diacylglycerol that takes place in the endoplasmic reticulum. This second route may supplement this pathway. All membrane-localized enzymes are coloured dark green in the image. First, dihydroxyacetone phosphate (or glycerone phosphate) from glycolysis is used by the cytosolic enzyme glycerol-3-phosphate dehydrogenase [NAD(+)] to synthesize sn-glycerol 3-phosphate. Second, the mitochondrial outer membrane enzyme glycerol-3-phosphate acyltransferase esterifies an acyl-group to the sn-1 position of sn-glycerol 3-phosphate to form 1-acyl-sn-glycerol 3-phosphate (lysophosphatidic acid or LPA). Third, the enzyme 1-acyl-sn-glycerol-3-phosphate acyltransferase converts LPA into phosphatidic acid (PA or 1,2-diacyl-sn-glycerol 3-phosphate) by esterifying an acyl-group to the sn-2 position of the glycerol backbone. PA is then transferred to the inner mitochondrial membrane to continue cardiolipin synthesis. Fourth, magnesium-dependent phosphatidate cytidylyltransferase catalyzes the conversion of PA into CDP-diacylglycerol. Fifth, CDP-diacylglycerol--glycerol-3-phosphate 3-phosphatidyltransferase synthesizes phosphatidylglycerophosphate (PGP). Sixth, phosphatidylglycerophosphatase and protein-tyrosine phosphatase dephosphorylates PGP to form phosphatidylglycerol (PG). Last, cardiolipin synthase catalyzes the synthesis of cardiolipin by transferring a phosphatidyl group from a second CDP-diacylglycerol to PG. It requires a divalent metal cation cofactor.

Steps:
1. NADH + Dihydroxyacetone phosphate + Hydrogen Ion => NAD + Glycerol 3-phosphate; catalyst: Glycerol-3-phosphate dehydrogenase [NAD(+)], cytoplasmic (Gpdh)
2. Linoleoyl-CoA + Glycerol 3-phosphate => Coenzyme A + LPA(18:2(9Z,12Z)/0:0); catalyst: BcDNA.GH07066 (mino)
3. Linoleoyl-CoA + LPA(18:2(9Z,12Z)/0:0) => Coenzyme A + PA(18:2(9Z,12Z)/18:2(9Z,12Z)); catalyst: 1-acyl-sn-glycerol-3-phosphate acyltransferase (Agpat1)
4. Transport: PA(18:2(9Z,12Z)/18:2(9Z,12Z)) [Mitochondrial Outer Membrane] => PA(18:2(9Z,12Z)/18:2(9Z,12Z)) [Mitochondrial Inner Membrane]
5. Cytidine triphosphate + PA(18:2(9Z,12Z)/18:2(9Z,12Z)) => CDP-DG(18:2(9Z,12Z)/18:2(9Z,12Z)) + Pyrophosphate; catalyst: Phosphatidate cytidylyltransferase (CdsA-RA); EC 2.7.7.41
6. CDP-DG(18:2(9Z,12Z)/18:2(9Z,12Z)) + Glycerol 3-phosphate => Cytidine monophosphate + PGP(18:2(9Z,12Z)/18:2(9Z,12Z)); catalyst: CDP-diacylglycerol--glycerol-3-phosphate 3-phosphatidyltransferase (PL D); EC 2.7.8.5
7. Water + PGP(18:2(9Z,12Z)/18:2(9Z,12Z)) => Phosphate + PG(18:2(9Z,12Z)/18:2(9Z,12Z)); catalyst: Phosphatidylglycerophosphatase and protein-tyrosine phosphatase 1 (PTPMT1)
8. CDP-DG(18:2(9Z,12Z)/22:0) + PG(18:2(9Z,12Z)/18:2(9Z,12Z)) => Cytidine monophosphate + CL(18:2(9Z,12Z)/18:2(9Z,12Z)/18:2(9Z,12Z)/22:0); catalyst: Probable cardiolipin synthase (CMP-forming) (CLS)

Linked pathways:
Glycolysis via Dihydroxyacetone phosphate

Proteins:
Phosphatidate cytidylyltransferase (CdsA-RA, B6IDT4); BcDNA.GH07066 (mino, Q9Y137); 1-acyl-sn-glycerol-3-phosphate acyltransferase (Agpat1, Q9VYJ4); Glycerol-3-phosphate dehydrogenase [NAD(+)], cytoplasmic (Gpdh, Q9VML0); CDP-diacylglycerol--glycerol-3-phosphate 3-phosphatidyltransferase (PL D, Q9VE36); Phosphatidylglycerophosphatase and protein-tyrosine phosphatase 1 (PTPMT1, Q9VCI6); Probable cardiolipin synthase (CMP-forming) (CLS, Q9VBN4)

Metabolites:
CDP-DG(18:2(9Z,12Z)/18:2(9Z,12Z)); CDP-DG(18:2(9Z,12Z)/22:0); CL(18:2(9Z,12Z)/18:2(9Z,12Z)/18:2(9Z,12Z)/22:0); Coenzyme A; Cytidine monophosphate; Cytidine triphosphate; Dihydroxyacetone phosphate; Glycerol 3-phosphate; Hydrogen Ion; LPA(18:2(9Z,12Z)/0:0); Linoleoyl-CoA; NAD; NADH; PA(18:2(9Z,12Z)/18:2(9Z,12Z)); PG(18:2(9Z,12Z)/18:2(9Z,12Z)); PGP(18:2(9Z,12Z)/18:2(9Z,12Z)); Phosphate; Pyrophosphate; Water